A KEGG organism pathway
Organism: Bifidobacterium breve JCM 7017 (Prokaryotes > Bacteria > Actinomycetota > Bifidobacterium)
Genes are placed on KEGG's reference pathway by orthology. The organism may not use every step.

[Reaction sequence 1]
Step 1: D-Fructose 6-phosphate => D-Glucosamine 6-phosphate. L-Glutamine + D-Fructose 6-phosphate <=> L-Glutamate + D-Glucosamine 6-phosphate (R00768, EC 2.6.1.16). Catalysed by glutamine---fructose-6-phosphate transaminase (isomerizing): B7017_0478.
Step 2: D-Glucosamine 6-phosphate <=> alpha-D-Glucosamine 1-phosphate. alpha-D-Glucosamine 1-phosphate <=> D-Glucosamine 6-phosphate (R02060, EC 5.4.2.10). Catalysed by phosphoglucosamine mutase: B7017_0466.
Step 3: alpha-D-Glucosamine 1-phosphate => N-Acetyl-alpha-D-glucosamine 1-phosphate. Acetyl-CoA + alpha-D-Glucosamine 1-phosphate <=> CoA + N-Acetyl-alpha-D-glucosamine 1-phosphate (R05332, EC 2.3.1.157). Catalysed by bifunctional UDP-N-acetylglucosamine pyrophosphorylase / glucosamine-1-phosphate N-acetyltransferase: B7017_0750.
Step 4: N-Acetyl-alpha-D-glucosamine 1-phosphate => UDP-N-acetyl-alpha-D-glucosamine. UTP + N-Acetyl-alpha-D-glucosamine 1-phosphate <=> Diphosphate + UDP-N-acetyl-alpha-D-glucosamine (R00416, EC 2.7.7.23). Catalysed by bifunctional UDP-N-acetylglucosamine pyrophosphorylase / glucosamine-1-phosphate N-acetyltransferase: B7017_0750.
Step 5: UDP-N-acetyl-alpha-D-glucosamine => UDP-N-acetyl-3-(1-carboxyvinyl)-D-glucosamine. Phosphoenolpyruvate + UDP-N-acetyl-alpha-D-glucosamine <=> UDP-N-acetyl-3-(1-carboxyvinyl)-D-glucosamine + Orthophosphate (R00660, EC 2.5.1.7). Catalysed by UDP-N-acetylglucosamine 1-carboxyvinyltransferase: B7017_1953.
Step 6: UDP-N-acetyl-3-(1-carboxyvinyl)-D-glucosamine => UDP-N-acetylmuramate. UDP-N-acetylmuramate + NAD+ <=> UDP-N-acetyl-3-(1-carboxyvinyl)-D-glucosamine + NADH + H+ (R03191, EC 1.3.1.98). Catalysed by UDP-N-acetylmuramate dehydrogenase: B7017_1869. Alternatively: UDP-N-acetylmuramate + NADP+ <=> UDP-N-acetyl-3-(1-carboxyvinyl)-D-glucosamine + NADPH + H+ (R03192, EC 1.3.1.98). Catalysed by UDP-N-acetylmuramate dehydrogenase: B7017_1869.

[Reaction sequence 2]
Step 1: alpha-D-Glucose => alpha-D-Glucose 6-phosphate. ATP + alpha-D-Glucose <=> ADP + alpha-D-Glucose 6-phosphate (R01786, EC 2.7.1.2). Catalysed by glucokinase: B7017_1684, B7017_0168, B7017_0816, B7017_1221. Alternatively: Polyphosphate + alpha-D-Glucose <=> Polyphosphate + alpha-D-Glucose 6-phosphate (R02189, EC 2.7.1.63). Catalysed by polyphosphate glucokinase: B7017_1529.
Step 2: alpha-D-Glucose 6-phosphate <=> D-Glucose 1-phosphate. D-Glucose 1-phosphate <=> alpha-D-Glucose 6-phosphate (R00959, EC 5.4.2.2). Catalysed by phosphoglucomutase: B7017_1791.
Step 3: D-Glucose 1-phosphate <=> UDP-glucose. UTP + D-Glucose 1-phosphate <=> Diphosphate + UDP-glucose (R00289, EC 2.7.7.9). Catalysed by UTP--glucose-1-phosphate uridylyltransferase: B7017_0964.

[Reaction sequence 3]
Step 1: alpha-D-Galactose => alpha-D-Galactose 1-phosphate. ATP + alpha-D-Galactose <=> ADP + alpha-D-Galactose 1-phosphate (R01092, EC 2.7.1.6). Catalysed by galactokinase: B7017_0447.
Step 2: alpha-D-Galactose 1-phosphate <=> UDP-alpha-D-galactose. UDP-glucose + alpha-D-Galactose 1-phosphate <=> D-Glucose 1-phosphate + UDP-alpha-D-galactose (R00955, EC 2.7.7.12). Catalysed by UDPglucose--hexose-1-phosphate uridylyltransferase: B7017_0446, B7017_2088.

[Reaction sequence 4]
Step 1: UDP-glucose <=> UDP-alpha-D-galactose (R00291, EC 5.1.3.2). Catalysed by UDP-glucose 4-epimerase: B7017_1780.
Step 2: UDP-alpha-D-galactose <=> UDP-alpha-D-galactofuranose (R00505, EC 5.4.99.9). Catalysed by UDP-galactopyranose mutase: B7017_1982.

[Further reactions]
- D-Glucosamine 6-phosphate => D-Fructose 6-phosphate. D-Glucosamine 6-phosphate + H2O <=> D-Fructose 6-phosphate + Ammonia (R00765, EC 3.5.99.6). Catalysed by glucosamine-6-phosphate deaminase: B7017_1219, B7017_0176, B7017_0815.
- Chitin => N-Acetyl-D-glucosamine. Chitin + H2O <=> N-Acetyl-D-glucosamine + Chitin (R01206, EC 3.2.1.14). Catalysed by chitinase: B7017_0587.
- N-Acetyl-D-mannosamine 6-phosphate <=> N-Acetyl-D-glucosamine 6-phosphate. N-Acetyl-D-glucosamine 6-phosphate <=> N-Acetyl-D-mannosamine 6-phosphate (R02087, EC 5.1.3.9). Catalysed by N-acylglucosamine-6-phosphate 2-epimerase: B7017_0169.
- N-Acetyl-D-glucosamine 6-phosphate => D-Glucosamine 6-phosphate. N-Acetyl-D-glucosamine 6-phosphate + H2O <=> D-Glucosamine 6-phosphate + Acetate (R02059, EC 3.5.1.25). Catalysed by N-acetylglucosamine-6-phosphate deacetylase: B7017_1218, B7017_0814.
- N-Acetyl-D-glucosamine => N-Acetyl-D-glucosamine 6-phosphate. Protein N(pi)-phospho-L-histidine + N-Acetyl-D-glucosamine <=> Protein histidine + N-Acetyl-D-glucosamine 6-phosphate (R05199, EC 2.7.1.193). Catalysed by sugar PTS system EIIA component: B7017_2083; N-acetylglucosamine PTS system EIICBA or EIICB component: B7017_2084.
- Chitin => Chitobiose. Chitin + H2O <=> Chitobiose + Chitin (R02334, EC 3.2.1.14). Catalysed by chitinase: B7017_0587.
- N-Acetylmuramate => N-Acetylmuramic acid 6-phosphate. N-Acetylmuramate + Protein N(pi)-phospho-L-histidine <=> N-Acetylmuramic acid 6-phosphate + Protein histidine (R08559, EC 2.7.1.192). Catalysed by sugar PTS system EIIA component: B7017_2083.
- alpha-D-Glucose 6-phosphate <=> beta-D-Fructose 6-phosphate (R02740, EC 5.3.1.9). Catalysed by glucose-6-phosphate isomerase: B7017_0359.
- alpha-D-Glucose 6-phosphate <=> D-Fructose 6-phosphate (R13199, EC 5.3.1.9). Catalysed by glucose-6-phosphate isomerase: B7017_0359.
- D-Glucose 1-phosphate <=> ADP-glucose. ATP + D-Glucose 1-phosphate <=> Diphosphate + ADP-glucose (R00948, EC 2.7.7.27). Catalysed by glucose-1-phosphate adenylyltransferase: B7017_0881.
- UDP-L-arabinose <=> UDP-L-arabinofuranose (R09009, EC 5.4.99.9). Catalysed by UDP-galactopyranose mutase: B7017_1982.
- D-Fructose => D-Fructose 6-phosphate. ATP + D-Fructose <=> ADP + D-Fructose 6-phosphate (R00760, EC 2.7.1.4). Catalysed by fructokinase: B7017_1223.
- D-Glucose => alpha-D-Glucose 6-phosphate. Protein N(pi)-phospho-L-histidine + D-Glucose <=> Protein histidine + alpha-D-Glucose 6-phosphate (R02738, EC 2.7.1.199). Catalysed by sugar PTS system EIIA component: B7017_2083.

The pathway described above: Amino sugar and nucleotide sugar metabolism - Bifidobacterium breve JCM 7017
KEGG pathway bbrj00520
Class: Metabolism > Glycan biosynthesis and metabolism

[Modules complete in this genome]
- UDP-Glc biosynthesis, Glc => UDP-Glc (M00549)
- UDP-Gal biosynthesis, Gal => UDP-Gal (M00554)
- UDP-GlcNAc biosynthesis, prokaryotes, Fru-6P => UDP-GlcNAc (M00909)
- UDP-MurNAc biosynthesis, Fru-6P => UDP-MurNAc (M00995)
- UDP-Galf biosynthesis, UDP-Glc => UDP-Galf (M01004)
